One subsystem of SRR9205666.asm1 (Gibbons-Lab/2021_microbiome_course_data), a genome-scale metabolic model of an organism or community that the file does not name: 12 reactions and 7 genes.
The model file names no subsystems; reactions are grouped by the subsystem or pathway that their identifiers have in BiGG, VMH, KEGG or MetaCyc, so a group may be only a fragment of its pathway.

1. Aldehyde dehydrogenase  propanal  NAD
   H2O + NAD+ + Propanal → 2 H+ + NADH + Propionate (n-C3:0)  (cytosol)
   Genes: k141_71_73

2. Aldehyde dehydrogenase  aminoacetaldehyde  NAD
   Aminoacetaldehyde C2H5NO + H2O + NAD+ → Glycine + 2 H+ + NADH  (cytosol)
   Genes: k141_71_73

3. Aldehyde dehydrogenase  methylmalonate semialdehyde  NAD
   H2O + S Methylmalonate semialdehyde + NAD+ → 2 H+ + Methylmalonate + NADH  (cytosol)
   Genes: k141_71_73

4. Aldehyde dehydrogenase  hexanal  NAD, EC 1.2.1.3, 1.2.1.36, 1.2.1.48, 1.2.1.5
   H2O + Hexanal + NAD+ → 2 H+ + Hexanoate (n-C6:0) + NADH  (cytosol)
   Genes: k141_71_73

5. Arabinose reductase, EC 1.1.1.2, 1.1.1.21
   L-Arabinose + H+ + NADPH ⇌ L Arabinitol + NADP+  (cytosol)
   Genes: k141_25_9

6. Galactarate dehydratase, EC 4.2.1.42
   D Galactarate → 5 Dehydro 4 deoxy D glucarate + H2O  (cytosol)
   Genes: k141_105_47

7. 5 dehydro 4 deoxyglucarate dehydratase
   5 Dehydro 4 deoxy D glucarate + H+ → 2 5 Dioxopentanoate + CO2 + H2O  (cytosol)

8. Inositol catabolic reactions  lumped
   2-Inosose + ATP → ADP + Dihydroxyacetone phosphate + 2 H+ + Malonate semialdehyde  (cytosol)
   Genes: k141_50_21

9. Alpha N arabinofuranosidase
   Alpha L Arabinan + 3 H2O → 3 L-Arabinose  (extracellular space)
   Genes: k141_34_7

10. Methyl cis aconitase
   2-Methylcitrate ⇌ Methylisocitrate  (cytosol)

11. B phosphoglucomutase, EC 5.4.2.6
   Beta D glucose 6 phosphate ⇌ Beta D Glucose 1 phosphate  (cytosol)
   Genes: k141_34_60

12. Succinate dehydrogenase
   FADH2 [cytosol] + 2 H+ [extracellular space] + Menaquinone 7 [cytosol] → FAD [cytosol] + 2 H+ [cytosol] + Menaquinol 7 [cytosol]
   Genes: k141_48_19

Genes: k141_71_73, k141_25_9, k141_105_47, k141_50_21, k141_34_7, k141_34_60, k141_48_19

Subsystem: Carbohydrates and related molecules